Tyrosine metabolism - Phaeobacter sp. LSS9
KEGG pathway phq00350
Organism: Phaeobacter sp. LSS9 (Prokaryotes > Bacteria > Alphaproteobacteria > Phaeobacter)
Projected from a reference pathway through KEGG orthologs, so not all of it need apply to this organism.
Class: Metabolism > Amino acid metabolism

## Tyrosine degradation, tyrosine => homogentisate (module M00044, partly present)
1) L-Tyrosine <=> 3-(4-Hydroxyphenyl)pyruvate. L-Tyrosine + 2-Oxoglutarate <=> 3-(4-Hydroxyphenyl)pyruvate + L-Glutamate (R00734, EC 2.6.1.1, 2.6.1.9). Catalysed by aspartate aminotransferase: D1820_06085; aspartate aminotransferase: D1820_09400; histidinol-phosphate aminotransferase: D1820_06860, D1820_07515.
2) 3-(4-Hydroxyphenyl)pyruvate => Homogentisate. 3-(4-Hydroxyphenyl)pyruvate + Oxygen <=> Homogentisate + CO2 (R02521, EC 1.13.11.27). Catalysed by 4-hydroxyphenylpyruvate dioxygenase: hppD (D1820_16840).
3) Homogentisate => 4-Maleylacetoacetate. Homogentisate + Oxygen <=> 4-Maleylacetoacetate (R02519, EC 1.13.11.5). Catalysed by homogentisate 1,2-dioxygenase: D1820_10865.
4) 4-Maleylacetoacetate <=> 4-Fumarylacetoacetate (R03181, EC 5.2.1.2). Catalysed by maleylacetoacetate isomerase: maiA (D1820_10895).
5) 4-Fumarylacetoacetate => Acetoacetate + Fumarate. Acetoacetate + Fumarate <=> 4-Fumarylacetoacetate + H2O (R01364, EC 3.7.1.2). Catalysed by fumarylacetoacetase: fahA (D1820_10870).

## Further reactions
2-Hydroxy-5-carboxymethylmuconate semialdehyde <=> 5-Carboxymethyl-2-hydroxymuconate. 2-Hydroxy-5-carboxymethylmuconate semialdehyde + NAD+ + H2O <=> 5-Carboxymethyl-2-hydroxymuconate + NADH + H+ (R04418, EC 1.2.1.60). Catalysed by 5-carboxymethyl-2-hydroxymuconic-semialdehyde dehydrogenase: hpaE (D1820_13410).
5-Carboxymethyl-2-hydroxymuconate <=> 5-Carboxy-2-oxohept-3-enedioate (R04379, EC 5.3.3.10). Catalysed by 5-carboxymethyl-2-hydroxymuconate isomerase: D1820_13405.
3,4-Dihydroxy-L-phenylalanine => Dopamine. 3,4-Dihydroxy-L-phenylalanine <=> Dopamine + CO2 (R02080, EC 4.1.1.28). Catalysed by aromatic-L-amino-acid/L-tryptophan decarboxylase: D1820_13830, D1820_06120.
L-Tyrosine => Tyramine. L-Tyrosine <=> Tyramine + CO2 (R00736, EC 4.1.1.28). Catalysed by aromatic-L-amino-acid/L-tryptophan decarboxylase: D1820_13830, D1820_06120.
3-Fumarylpyruvate => Pyruvate + Fumarate. 3-Fumarylpyruvate + H2O <=> Fumarate + Pyruvate (R01085, EC 3.7.1.20). Catalysed by fumarylpyruvate hydrolase: D1820_11840.
2-Hydroxyhepta-2,4-dienedioate => 2,4-Dihydroxyhept-2-enedioate. 2-Hydroxyhepta-2,4-dienedioate + H2O <=> 2,4-Dihydroxyhept-2-enedioate (R06897, EC 4.2.1.-). Catalysed by 2-oxo-hept-3-ene-1,7-dioate hydratase: hpaH (D1820_13425).
2,4-Dihydroxyhept-2-enedioate => Succinate semialdehyde. Succinate semialdehyde + Pyruvate <=> 2,4-Dihydroxyhept-2-enedioate (R01647, EC 4.1.2.52). Catalysed by 4-hydroxy-2-oxoheptanedioate aldolase: D1820_13825.
Succinate semialdehyde => Succinate. Succinate semialdehyde + NAD+ + H2O <=> Succinate + NADH + H+ (R00713, EC 1.2.1.16). Catalysed by succinate-semialdehyde dehydrogenase / glutarate-semialdehyde dehydrogenase: D1820_09510, D1820_18155, D1820_18810.
Succinate semialdehyde => Succinate. Succinate semialdehyde + NADP+ + H2O <=> Succinate + NADPH + H+ (R00714, EC 1.2.1.16, 1.2.1.79). Catalysed by succinate-semialdehyde dehydrogenase / glutarate-semialdehyde dehydrogenase: D1820_09510, D1820_18155, D1820_18810.
2-Oxohept-3-enedioate => 2,4-Dihydroxyhept-2-enedioate. 2-Oxohept-3-enedioate + H2O <=> 2,4-Dihydroxyhept-2-enedioate (R04132, EC 4.2.1.-). Catalysed by 2-oxo-hept-3-ene-1,7-dioate hydratase: hpaH.
3,4-Dihydroxyphenylethyleneglycol <=> 3,4-Dihydroxymandelaldehyde. 3,4-Dihydroxyphenylethyleneglycol + NAD+ <=> 3,4-Dihydroxymandelaldehyde + NADH + H+ (R04880, EC 1.1.1.1). Catalysed by S-(hydroxymethyl)glutathione dehydrogenase / alcohol dehydrogenase: D1820_14105.
